Cardiolipin Biosynthesis CL(i-13:0/a-15:0/i-21:0/22:0) (SMP0417828)

Organism: Mus musculus
Category: Metabolite Pathway / Metabolic

Description:
Cardiolipin (CL) is an important component of the inner mitochondrial membrane where it constitutes about 20% of the total lipid composition. It is essential for the optimal function of numerous enzymes that are involved in mitochondrial energy metabolism (Wikipedia). Cardiolipin biosynthesis occurs mainly in the mitochondria, but there also exists an alternative synthesis route for CDP-diacylglycerol that takes place in the endoplasmic reticulum. This second route may supplement this pathway. All membrane-localized enzymes are coloured dark green in the image. First, dihydroxyacetone phosphate (or glycerone phosphate) from glycolysis is used by the cytosolic enzyme glycerol-3-phosphate dehydrogenase [NAD(+)] to synthesize sn-glycerol 3-phosphate. Second, the mitochondrial outer membrane enzyme glycerol-3-phosphate acyltransferase esterifies an acyl-group to the sn-1 position of sn-glycerol 3-phosphate to form 1-acyl-sn-glycerol 3-phosphate (lysophosphatidic acid or LPA). Third, the enzyme 1-acyl-sn-glycerol-3-phosphate acyltransferase converts LPA into phosphatidic acid (PA or 1,2-diacyl-sn-glycerol 3-phosphate) by esterifying an acyl-group to the sn-2 position of the glycerol backbone. PA is then transferred to the inner mitochondrial membrane to continue cardiolipin synthesis. Fourth, magnesium-dependent phosphatidate cytidylyltransferase catalyzes the conversion of PA into CDP-diacylglycerol. Fifth, CDP-diacylglycerol--glycerol-3-phosphate 3-phosphatidyltransferase synthesizes phosphatidylglycerophosphate (PGP). Sixth, phosphatidylglycerophosphatase and protein-tyrosine phosphatase dephosphorylates PGP to form phosphatidylglycerol (PG). Last, cardiolipin synthase catalyzes the synthesis of cardiolipin by transferring a phosphatidyl group from a second CDP-diacylglycerol to PG. It requires a divalent metal cation cofactor.

Reactions among these elements:
1. Dihydroxyacetone phosphate + NADH => Glycerol 3-phosphate + NAD; enzyme: Glycerol-3-phosphate dehydrogenase [NAD(+)], cytoplasmic (Gpd1)
2. Isotridecanoyl-CoA + Glycerol 3-phosphate => Coenzyme A + LysoPA(i-13:0/0:0); enzyme: Glycerol-3-phosphate acyltransferase
3. LysoPA(i-13:0/0:0) + Anteisopentadecanoyl-CoA => PA(i-13:0/a-15:0) + Coenzyme A; enzyme: 1-Acyl-sn-glycerol-3-phosphate acyltransferase epsilon
4. Cytidine triphosphate + PA(i-13:0/a-15:0) => Pyrophosphate + CDP-DG(i-13:0/a-15:0); enzyme: Phosphatidate cytidylyltransferase 2
5. CDP-DG(i-13:0/a-15:0) + Glycerol 3-phosphate => PGP(i-13:0/a-15:0) + Cytidine monophosphate; enzyme: CDP-diacylglycerol--glycerol-3-phosphate 3-phosphatidyltransferase, mitochondrial

Proteins:
Glycerol-3-phosphate dehydrogenase [NAD(+)], cytoplasmic (Gpd1, P13707); Glycerol-3-phosphate dehydrogenase [NAD(+)], cytoplasmic (Gpd1, Q5DTS5); 1-Acyl-sn-glycerol-3-phosphate acyltransferase epsilon (Agpat5, Q9D1E8); 1-acyl-sn-glycerol-3-phosphate acyltransferase epsilon (Agpat5, Q8CGN6); Phosphatidate cytidylyltransferase 2 (Cds2, Q99L43); Phosphatidate cytidylyltransferase 2 (Cds2, Q6NSU1); CDP-diacylglycerol--glycerol-3-phosphate 3-phosphatidyltransferase, mitochondrial (Pgs1, Q8BHF7); CDP-diacylglycerol--glycerol-3-phosphate 3-phosphatidyltransferase, mitochondrial (Pgs1, Q8R4R7); Phosphatidylglycerophosphatase and protein-tyrosine phosphatase 1 (Ptpmt1, Q66GT5); Phosphatidylglycerophosphatase and protein-tyrosine phosphatase 1 (Ptpmt1, Q9D622); Glycerol-3-phosphate acyltransferase; Cardiolipin synthase

Genes in the diagram:
Gpam, Crls1

Metabolites:
Anteisopentadecanoyl-CoA; CDP-DG(i-13:0/a-15:0); Coenzyme A; Cytidine monophosphate; Cytidine triphosphate; Dihydroxyacetone phosphate; Glycerol 3-phosphate; Hydrogen Ion; Isotridecanoyl-CoA; LysoPA(i-13:0/0:0); NAD; NADH; PA(i-13:0/a-15:0); PG(16:0/16:0); PGP(i-13:0/a-15:0); Phosphate; Pyrophosphate; Water

References:
PMID 3027100, PMID 3755721, PMID 3015943, PMID 1721057, PMID 16682971, PMID 16141072